SRR9220478.asm1 (Gibbons-Lab/2021_microbiome_course_data): Iron uptake and metabolism
Organism: an organism or community that the file does not name
8 reactions and 5 genes.
The model file names no subsystems; reactions are grouped by the subsystem or pathway that their identifiers have in BiGG, VMH, KEGG or MetaCyc, so a group may be only a fragment of its pathway.

1. Carboxymycobactin secretion  to periplasm
   Carboxymycobactin T (R=8 carbon, final carbon is carboxyl group) [cytosol] + H+ [periplasm] → Carboxymycobactin T (R=8 carbon, final carbon is carboxyl group) [periplasm] + H+ [cytosol]

2. Carboxymycobactin secretion  to extracellular
   Carboxymycobactin T (R=8 carbon, final carbon is carboxyl group) [periplasm] + H+ [periplasm] → Carboxymycobactin T (R=8 carbon, final carbon is carboxyl group) [extracellular space] + H+ [cytosol]

3. Iron transport from ferric dicitrate via ABC system  periplasm
   ATP [cytosol] + Fe(III)dicitrate [periplasm] + H2O [cytosol] → ADP [cytosol] + Fe(III)dicitrate [cytosol] + H+ [cytosol] + Phosphate [cytosol]
   Genes: k141_28_20 or (k141_10_54 and k141_10_55) or (k141_10_54 and k141_10_56)

4. Ferric dicitrate chelation
   2 Citrate + Iron (Fe3+) ⇌ Fe(III)dicitrate  (cytosol)
   Genes: none (spontaneous)

5. Ferrypioverdine  Pputida specific  Ton dependent transport
   Ferrypyoverdine P putida KT2440 specific [extracellular space] + H+ [periplasm] → Ferrypyoverdine P putida KT2440 specific [periplasm] + H+ [cytosol]

6. Ferrypyoverdine  dissociation reduction  Pputida specific
   2 Ferrypyoverdine P putida KT2440 specific + Reduced pyrroloquinoline-quinone ⇌ 2 Fe2+ + 2 H+ + Pyrroloquinoline-quinone + 2 Pyoverdine P putida specific  (periplasm)

7. Pyoverdine export system
   ATP [cytosol] + H2O [cytosol] + Pyoverdine P putida specific [periplasm] → ADP [cytosol] + H+ [cytosol] + Phosphate [cytosol] + Pyoverdine P putida specific [extracellular space]
   Genes: k141_13_10

8. Ferripyoverdine complex formation  P putida KT2440 specific
   Iron (Fe3+) + Pyoverdine P putida specific ⇌ Ferrypyoverdine P putida KT2440 specific  (extracellular space)
   Genes: none (spontaneous)